Methane metabolism in Bacteroides stercoris
Subsystem of 46506.2062 (emmamglass/Bacterial_Pathogens_GENRE_Database), a genome-scale metabolic model of Bacteroides stercoris. It holds 7 reactions and 9 genes.
The model file names no subsystems; reactions are grouped by the subsystem or pathway that their identifiers have in BiGG, VMH, KEGG or MetaCyc, so a group may be only a fragment of its pathway.
The model names genes by KEGG entries, such as bun:Bun01g_27000. These are probably homologs, not this organism's own genes.

1. 5,10-methylenetetrahydromethanopterin:glycine hydroxymethyltransferase, EC 2.1.2.-, 2.1.2.1
   H4MPT + L-Serine ⇌ 5,10-Methylenetetrahydromethanopterin + H2O + Glycine  (cytosol)
   Genes: bun:Bun01g_27000 or aji:C0Z10_10315

2. Fructose-Bisphosphate Aldolase, Putative, EC 4.1.2.13
   Glycerone-phosphate + Glyceraldehyde3-phosphate ⇌ D-fructose-1,6-bisphosphate  (cytosol)
   Genes: bun:Bun01g_20850

3. Phosphofructokinase, EC 2.7.1.11
   ATP + D-fructose-6-phosphate ⇌ ADP + H+ + D-fructose-1,6-bisphosphate  (cytosol)
   Genes: bcel:BcellWH2_02479 or bun:Bun01g_37660

4. Fructose-1,6-Bisphosphatase, Putative / D-Fructose-1,6-Bisphosphate 1-Phosphohydrolase, Putative / Fbpase, Putative, EC 3.1.3.11
   H2O + D-fructose-1,6-bisphosphate ⇌ Phosphate + D-fructose-6-phosphate  (cytosol)
   Genes: bun:Bun01g_23310

5. Hydrogen:Coenzyme F420 Oxidoreductase, EC 1.12.98.1
   Coenzyme F420 + H+ + H2 ⇌ Reduced coenzyme F420  (cytosol)
   Genes: mwo:MWSIV6_0735

6. S-FORMYLGLUTATHIONE-HYDROLASE-RXN, EC 3.1.2.12
   S-Formylglutathione + H2O ⇌ GSH + Formate + H+  (cytosol)
   Genes: pgi:PG_0425

7. Formate dehydrogenase (NADP+), EC 1.17.1.10, 1.2.1.43
   NADP + Formate → NADPH + CO2  (cytosol)
   Genes: das:Daes_1334

Genes: bun:Bun01g_27000, aji:C0Z10_10315, bcel:BcellWH2_02479, bun:Bun01g_37660, bun:Bun01g_20850, mwo:MWSIV6_0735, das:Daes_1334, pgi:PG_0425, bun:Bun01g_23310